Folate biosynthesis in Clostridium difficile (strain R20291)
Subsystem of Path2Models BMID000000141894, a genome-scale metabolic model of Clostridium difficile (strain R20291). It holds 23 reactions and 20 genes.
The model assigns no subsystems; reactions are grouped by the KEGG pathway of their KEGG reaction, so a group may be only a fragment of its pathway. Arrows are two-way because the pipeline did not curate directions.

1. dihydrofolate:NAD+ oxidoreductase, EC 1.5.1.3
   H(+) + NADH(2-) + folate <=> dihydrofolate(2-) + NAD(+)  (intracellular)
   Genes: CDR20291_0044

2. 5,6,7,8-tetrahydrofolate:NAD+ oxidoreductase, EC 1.5.1.3
   H(+) + NADH(2-) + dihydrofolate(2-) <=> (6S)-5,6,7,8-tetrahydrofolate + NAD(+)  (intracellular)
   Genes: CDR20291_0044

3. 5,6,7,8-tetrahydrofolate:NAD+ oxidoreductase, EC 1.5.1.3
   2 H(+) + 2 NADH(2-) + folate <=> (6S)-5,6,7,8-tetrahydrofolate + 2 NAD(+)  (intracellular)
   Genes: CDR20291_0044

4. 5,6,7,8-tetrahydrofolate:NADP+ oxidoreductase, EC 1.5.1.3
   H(+) + dihydrofolate(2-) + NADPH <=> NADP(+) + (6S)-5,6,7,8-tetrahydrofolate  (intracellular)
   Genes: CDR20291_0044 or MetaCyc_GJP4_96_MONOMER

5. dihydrofolate:NADP+ oxidoreductase, EC 1.5.1.3
   H(+) + NADPH + folate <=> dihydrofolate(2-) + NADP(+)  (intracellular)
   Genes: CDR20291_0044

6. 7,8-dihydropteroate:L-glutamate ligase (ADP-forming), EC 6.3.2.12, 6.3.2.17
   H(+) + dihydrofolate(2-) + ADP + phosphate <=> ATP + L-glutamate + 7,8-dihydropteroate  (intracellular)
   Genes: CDR20291_3111

7. 2-amino-4-hydroxy-6-hydroxymethyl-7,8-dihydropteridine-diphosphate:4-aminobenzoate 2-amino-4-hydroxydihydropteridine-6-methenyltransferase, EC 2.5.1.15
   2-Amino-4-hydroxy-6-hydroxymethyl-7,8-dihydropteridine diphosphate + 4-aminobenzoate <=> diphosphate(3-) + 7,8-dihydropteroate  (intracellular)
   Genes: CDR20291_1299 or MetaCyc_GJP4_1379_MONOMER

8. 2-amino-4-hydroxy-6-hydroxymethyl-7,8-dihydropteridine:4-aminobenzoate 2-amino-4-hydroxydihydropteridine-6-methenyltransferase, EC 2.5.1.15
   H2O + 7,8-dihydropteroate <=> 4-aminobenzoate + 2-amino-6-(hydroxymethyl)-7,8-dihydropteridin-4-ol  (intracellular)
   Genes: CDR20291_1299

9. ATP:2-amino-4-hydroxy-6-hydroxymethyl-7,8-dihydropteridine 6'-pyrophosphotransferase, EC 2.7.6.3
   H(+) + 2-Amino-4-hydroxy-6-hydroxymethyl-7,8-dihydropteridine diphosphate + AMP <=> ATP + 2-amino-6-(hydroxymethyl)-7,8-dihydropteridin-4-ol  (intracellular)
   Genes: CDR20291_1301 or MetaCyc_GJP4_1381_MONOMER

10. 2-amino-4-hydroxy-6-(D-erythro-1,2,3-trihydroxypropyl)-7,8-dihydropteridine glycolaldehyde-lyase, EC 4.1.2.25
   7,8-dihydroneopterin <=> glycolaldehyde + 2-amino-6-(hydroxymethyl)-7,8-dihydropteridin-4-ol  (intracellular)
   Genes: CDR20291_1300 or MetaCyc_GJP4_1380_MONOMER

11. 4-amino-4-deoxychorismate pyruvate-lyase, EC 4.1.3.38
   H(+) + pyruvate + 4-aminobenzoate <=> 4-amino-4-deoxychorismate(1-)  (intracellular)
   Genes: CDR20291_1296 or MetaCyc_GJP4_1376_MONOMER

12. chorismate:L-glutamine aminotransferase, EC 2.6.1.85
   chorismate(2-) + L-glutamine zwitterion <=> 4-amino-4-deoxychorismate(1-) + L-glutamate  (intracellular)
   Genes: CDR20291_1294 or CDR20291_1295 or MetaCyc_GJP4_1106_MONOMER or MetaCyc_GJP4_1374_MONOMER or MetaCyc_GJP4_1375_MONOMER or MetaCyc_GJP4_3012_MONOMER

13. Tetrahydrofolyl-[Glu](n):L-glutamate gamma-ligase (ADP-forming), EC 6.3.2.17
   Tetrahydrofolyl-[Glu](n) + ATP + L-glutamate <=> Tetrahydrofolyl-[Glu](n) + ADP + phosphate  (intracellular)
   Genes: CDR20291_3111

14. Tetrahydrofolate:L-glutamate gamma-ligase (ADP-forming), EC 6.3.2.17
   ATP + (6S)-5,6,7,8-tetrahydrofolate + L-glutamate <=> a tetrahydrofolate-glutamate + ADP + phosphate  (intracellular)
   Genes: CDR20291_3111

15. GTP 8,9-lyase (cyclic pyranopterin monophosphate-forming), EC 4.1.99.18
   H2O + GTP <=> diphosphate(3-) + cyclic pyranopterin monophosphate hydrate  (intracellular)
   Genes: CDR20291_1612 or CDR20291_1613

16. R04638, EC 3.6.1.-, 3.6.1.n4
   H2O + 7,8-dihydroneopterin 3'-triphosphate(4-) <=> H(+) + diphosphate(3-) + 7,8-dihydroneopterin 3'-phosphate(2-)  (intracellular)

17. R04621, EC 3.6.1.-
   phosphate + 7,8-dihydroneopterin <=> 7,8-dihydroneopterin 3'-phosphate(2-) + H2O  (intracellular)

18. 5,6,7,8-tetrahydrofolate:NADP+ oxidoreductase, EC 1.5.1.3
   2 H(+) + 2 NADPH + folate <=> 2 NADP(+) + (6S)-5,6,7,8-tetrahydrofolate  (intracellular)
   Genes: CDR20291_0044

19. 7-aminomethyl-7-carbaguanine:NADP+ oxidoreductase, EC 1.7.1.13
   3 H(+) + 7-cyano-7-deazaguanine + 2 NADPH <=> 7-ammoniomethyl-7-deazaguanine + 2 NADP(+)  (intracellular)

20. 2-Amino-4-hydroxy-6-(erythro-1,2,3-trihydroxypropyl) dihydropteridine triphosphate hydrolase, EC 3.5.4.16
   H(+) + H2O + 7,8-dihydroneopterin 3'-triphosphate(4-) <=> 2,5-Diamino-6-(5'-triphosphoryl-3',4'-trihydroxy-2'-oxopentyl)- amino-4-oxopyrimidine  (intracellular)
   Genes: CDR20291_1298

21. 2,5-Diaminopyrimidine nucleoside triphosphate mutase, EC 3.5.4.16
   H(+) + triaminopyrimidine triphosphate <=> 2,5-Diamino-6-(5'-triphosphoryl-3',4'-trihydroxy-2'-oxopentyl)- amino-4-oxopyrimidine  (intracellular)
   Genes: CDR20291_1298

22. GTP 8,9-hydrolase, EC 3.5.4.16
   H(+) + H2O + GTP <=> Formamidopyrimidine nucleoside triphosphate  (intracellular)
   Genes: CDR20291_1298

23. formamidopyrimidine nucleoside triphosphate amidohydrolase, EC 3.5.4.16
   H2O + Formamidopyrimidine nucleoside triphosphate <=> 2 H(+) + formate + triaminopyrimidine triphosphate  (intracellular)
   Genes: CDR20291_1298